Pathway: Metabolic pathways - Salmonella enterica subsp. enterica serovar Typhimurium ST4/74 (part 6 of 9)
KEGG pathway seb01100
Organism: Salmonella enterica subsp. enterica serovar Typhimurium ST4/74 (Prokaryotes > Bacteria > Enterobacteria > Salmonella)
The steps and any description are KEGG's general ones. This genome's genes are matched to them by orthology.

[Further reactions]
  3-Oxo-OPC8-CoA <=> OPC6-CoA. OPC6-CoA + Acetyl-CoA <=> CoA + 3-Oxo-OPC8-CoA (R07891, EC 2.3.1.16). Catalysed by acetyl-CoA acyltransferase: fadI, fadA.
  3-Oxo-OPC6-CoA <=> OPC4-CoA. OPC4-CoA + Acetyl-CoA <=> CoA + 3-Oxo-OPC6-CoA (R07895, EC 2.3.1.16). Catalysed by acetyl-CoA acyltransferase: fadI, fadA.
  3-Oxo-OPC4-CoA <=> (+)-7-Isojasmonic acid CoA. (+)-7-Isojasmonic acid CoA + Acetyl-CoA <=> CoA + 3-Oxo-OPC4-CoA (R07899, EC 2.3.1.16). Catalysed by acetyl-CoA acyltransferase: fadI, fadA.
  2-Oxoglutarate <=> L-Glutamate. L-Glutamate + NADP+ + H2O <=> 2-Oxoglutarate + Ammonia + NADPH + H+ (R00248, EC 1.4.1.13, 1.4.1.3, 1.4.1.4). Catalysed by glutamate dehydrogenase (NAD(P)+): STM474_1815; glutamate dehydrogenase (NADP+): gdhA (STM474_1303); glutamate synthase (NADPH) large chain: gltB (STM474_3490); glutamate synthase (NADPH) small chain: gltD (STM474_3491).
  5'-Methylthioadenosine <=> 5-Methylthio-D-ribose. 5'-Methylthioadenosine + H2O <=> Adenine + 5-Methylthio-D-ribose (R01401, EC 3.2.2.9). Catalysed by adenosylhomocysteine nucleosidase: pfs.
  5'-Methylthioadenosine <=> S-Methyl-5-thio-D-ribose 1-phosphate. 5'-Methylthioadenosine + Orthophosphate <=> Adenine + S-Methyl-5-thio-D-ribose 1-phosphate (R01402, EC 2.4.2.28). Catalysed by purine-nucleoside/S-methyl-5'-thioadenosine phosphorylase / adenosine deaminase: yfih.
  4-Methylthio-2-oxobutanoic acid <=> L-Methionine. 4-Methylthio-2-oxobutanoic acid + L-Glutamate <=> L-Methionine + 2-Oxoglutarate (R07396, EC 2.6.1.57). Catalysed by aromatic-amino-acid transaminase: tyrB.
  trans-Anhydromevalonate 5-phosphate <=> Isopentenyl phosphate. trans-Anhydromevalonate 5-phosphate <=> Isopentenyl phosphate + CO2 (R12895, EC 4.1.1.126). Catalysed by flavin prenyltransferase: ubiX, STM474_3061.
  L-Lysine <=> D-Lysine (R00460, EC 5.1.1.10). Catalysed by amino-acid racemase: ygeA (STM474_3162).
  2-Oxoadipate <=> (R)-2-Hydroxyglutarate. 2-Oxoadipate + Oxygen <=> (R)-2-Hydroxyglutarate + CO2 (R13011, EC 1.13.11.93). Catalysed by 2-oxoadipate dioxygenase/decarboxylase: STM474_1636.
  (R)-2-Hydroxyglutarate <=> 2-Oxoglutarate (R13036, EC 1.1.-.-). Catalysed by (R)-2-hydroxyglutarate dehydrogenase: ydiJ (STM474_1369).
  Hydroxypyruvate <=> D-Glycerate. D-Glycerate + NAD+ <=> Hydroxypyruvate + NADH + H+ (R01388, EC 1.1.1.81). Catalysed by glyoxylate/hydroxypyruvate/2-ketogluconate reductase: yiaE (STM474_3818); glyoxylate/hydroxypyruvate reductase: ycdW (STM474_1130).
  D-Glycerate <=> 2-Phospho-D-glycerate. D-Glycerate + ATP <=> 2-Phospho-D-glycerate + ADP (R08572, EC 2.7.1.165). Catalysed by glycerate 2-kinase: glxK (STM474_0546), STM474_3104, garK (STM474_3404).
  2-Phosphoglycolate <=> Glycolate. 2-Phosphoglycolate + H2O <=> Glycolate + Orthophosphate (R01334, EC 3.1.3.18). Catalysed by phosphoglycolate phosphatase: gph (STM474_3649).
  Hydroxypyruvate <=> D-Glycerate. D-Glycerate + NADP+ <=> Hydroxypyruvate + NADPH + H+ (R01392, EC 1.1.1.79, 1.1.1.81). Catalysed by glyoxylate/hydroxypyruvate/2-ketogluconate reductase: yiaE; glyoxylate/hydroxypyruvate reductase: ycdW.
  Uridine <=> alpha-D-Ribose 1-phosphate. Uridine + Orthophosphate <=> Uracil + alpha-D-Ribose 1-phosphate (R01876, EC 2.4.2.2, 2.4.2.3). Catalysed by uridine phosphorylase: udp (STM474_4147); purine/pyrimidine-nucleoside phosphorylase: yaie.
  D-Ribulose 1-phosphate <=> Glycerone phosphate. D-Ribulose 1-phosphate <=> Glycerone phosphate + Glycolaldehyde (R12696, EC 4.1.2.17). Catalysed by L-fuculose-phosphate aldolase: fucA (STM474_3119).
  D-Xylulose <=> D-Xylulose 5-phosphate. ATP + D-Xylulose <=> ADP + D-Xylulose 5-phosphate (R01639, EC 2.7.1.17). Catalysed by xylulokinase: xylB (STM474_3832).
  5-Carboxy-2-pentenoyl-CoA <=> (3S)-3-Hydroxyadipyl-CoA. 5-Carboxy-2-pentenoyl-CoA + H2O <=> (3S)-3-Hydroxyadipyl-CoA (R06942, EC 4.2.1.17). Catalysed by 3-hydroxyacyl-CoA dehydrogenase / enoyl-CoA hydratase / 3-hydroxybutyryl-CoA epimerase: fadJ; 3-hydroxyacyl-CoA dehydrogenase / enoyl-CoA hydratase / 3-hydroxybutyryl-CoA epimerase / enoyl-CoA isomerase: fadB.
  (3S)-3-Hydroxyadipyl-CoA <=> 3-Oxoadipyl-CoA. (3S)-3-Hydroxyadipyl-CoA + NAD+ <=> 3-Oxoadipyl-CoA + NADH + H+ (R06941, EC 1.1.1.35). Catalysed by 3-hydroxyacyl-CoA dehydrogenase / enoyl-CoA hydratase / 3-hydroxybutyryl-CoA epimerase: fadJ; 3-hydroxyacyl-CoA dehydrogenase / enoyl-CoA hydratase / 3-hydroxybutyryl-CoA epimerase / enoyl-CoA isomerase: fadB.
  3-Oxoadipyl-CoA <=> Succinyl-CoA. Succinyl-CoA + Acetyl-CoA <=> CoA + 3-Oxoadipyl-CoA (R00829, EC 2.3.1.16). Catalysed by acetyl-CoA acyltransferase: fadI, fadA.
  3,4-Dihydroxy-L-phenylalanine <=> 4,5-seco-Dopa. 3,4-Dihydroxy-L-phenylalanine + Oxygen <=> 4,5-seco-Dopa (R08836, EC 1.13.11.-). Catalysed by 4,5-DOPA dioxygenase extradiol: ygiD (STM474_3343).
  Coproporphyrin III <=> Fe-coproporphyrin III. Fe-coproporphyrin III + 2 H+ <=> Coproporphyrin III + Fe2+ (R11329, EC 4.99.1.9). Catalysed by protoporphyrin/coproporphyrin ferrochelatase: hemH.
  L-Leucine <=> 4-Methyl-2-oxopentanoate. L-Leucine + 2-Oxoglutarate <=> 4-Methyl-2-oxopentanoate + L-Glutamate (R01090, EC 2.6.1.42). Catalysed by branched-chain amino acid aminotransferase: ilvE.
  3-Methylbutanoyl-CoA <=> 3-Methylcrotonyl-CoA. 3-Methylbutanoyl-CoA + FAD <=> 3-Methylcrotonyl-CoA + FADH2 (R04095, EC 1.3.8.7). Catalysed by acyl-CoA dehydrogenase: STM474_0883.
  Oxaloacetate <=> L-Aspartate. L-Aspartate + 2-Oxoglutarate <=> Oxaloacetate + L-Glutamate (R00355, EC 2.6.1.1). Catalysed by aspartate aminotransferase: aspC.
  Pyruvate <=> L-Alanine. L-Alanine + 2-Oxoglutarate <=> Pyruvate + L-Glutamate (R00258, EC 2.6.1.2). Catalysed by alanine-synthesizing transaminase: yfbQ (STM474_2428).
  N-Acetyl-L-citrulline <=> L-Citrulline. N-Acetyl-L-citrulline + H2O <=> Acetate + L-Citrulline (R09107, EC 3.5.1.16). Catalysed by acetylornithine deacetylase: argE.
  Anthraniloyl-CoA <=> 2-Methylquinolin-4-ol. Anthraniloyl-CoA + 2 Malonyl-CoA <=> 2-Methylquinolin-4-ol + 3 CO2 + 3 CoA (R12049, EC 2.3.1.-). Catalysed by acyl carrier protein: acpP (STM474_1193), iacP (STM474_3020).
  Indoleglycerol phosphate <=> Indole. Indoleglycerol phosphate <=> Indole + D-Glyceraldehyde 3-phosphate (R02340, EC 4.2.1.20). Catalysed by tryptophan synthase alpha chain: trpA; tryptophan synthase beta chain: trpB.
  Acetate <=> Acetyl-CoA. ATP + Acetate + CoA <=> AMP + Diphosphate + Acetyl-CoA (R00235, EC 6.2.1.1). Catalysed by acetyl-CoA synthetase: acs (STM474_4471).
  CO2 <=> Formate. CO2 + Hydrogen <=> Formate (R12754, EC 1.17.98.5). Catalysed by formate dehydrogenase (hydrogenase) / hydrogen-dependent carbon dioxide reductase: fdhF (STM474_4481).
  5,10-Methylenetetrahydrofolate <=> 5-Methyltetrahydrofolate. 5-Methyltetrahydrofolate + NAD+ <=> 5,10-Methylenetetrahydrofolate + NADH + H+ (R07168, EC 1.5.1.54). Catalysed by methylenetetrahydrofolate reductase (NADH): metF (STM474_4290).
  Thiamin monophosphate <=> Thiamine. Thiamin monophosphate + H2O <=> Thiamine + Orthophosphate (R02135, EC 3.1.3.100). Catalysed by ribosome biogenesis GTPase / thiamine phosphate phosphatase: STM474_4546.
  Uracil <=> 5,6-Dihydrouracil. 5,6-Dihydrouracil + NAD+ <=> Uracil + NADH + H+ (R00977, EC 1.3.1.1). Catalysed by dihydropyrimidine dehydrogenase (NAD+) subunit PreT: STM474_2275; dihydropyrimidine dehydrogenase (NAD+) subunit PreA: yeiA (STM474_2276).
  Thymine <=> (R)-5,6-Dihydrothymine. (R)-5,6-Dihydrothymine + NAD+ <=> Thymine + NADH + H+ (R11026, EC 1.3.1.1). Catalysed by dihydropyrimidine dehydrogenase (NAD+) subunit PreT: STM474_2275; dihydropyrimidine dehydrogenase (NAD+) subunit PreA: yeiA.
  5-Hydroxyisourate <=> 5-Hydroxy-2-oxo-4-ureido-2,5-dihydro-1H-imidazole-5-carboxylate. 5-Hydroxyisourate + H2O <=> 5-Hydroxy-2-oxo-4-ureido-2,5-dihydro-1H-imidazole-5-carboxylate (R06601, EC 3.5.2.17). Catalysed by 5-hydroxyisourate hydrolase: hiuh (STM474_1089).
  (S)-Allantoin <=> Allantoate. (S)-Allantoin + H2O <=> Allantoate (R02425, EC 3.5.2.5). Catalysed by allantoinase: allB (STM474_0544).
  L-Threonine <=> 2-Oxobutanoate. L-Threonine <=> 2-Oxobutanoate + Ammonia (R00996, EC 4.3.1.19). Catalysed by threonine dehydratase: tdcB (STM474_3398), ilvA (STM474_4083).
  7,8-Dihydroneopterin 3'-triphosphate <=> 6-Pyruvoyltetrahydropterin. 7,8-Dihydroneopterin 3'-triphosphate <=> 6-Pyruvoyltetrahydropterin + Triphosphate (R04286, EC 4.2.3.12). Catalysed by 6-pyruvoyltetrahydropterin/6-carboxytetrahydropterin synthase: ptpS.
  N-Acetyl-D-mannosamine <=> N-Acetyl-D-mannosamine 6-phosphate. ATP + N-Acetyl-D-mannosamine <=> ADP + N-Acetyl-D-mannosamine 6-phosphate (R02705, EC 2.7.1.60). Catalysed by N-acylmannosamine kinase: nanK (STM474_3496).
  Ammonia <=> L-Glutamine. ATP + L-Glutamate + Ammonia <=> ADP + Orthophosphate + L-Glutamine (R00253, EC 6.3.1.2). Catalysed by glutamine synthetase: STM474_4185.
  (2R)-3-Sulfolactate <=> 3-Sulfopyruvate. (2R)-3-Sulfolactate + NAD+ <=> 3-Sulfopyruvate + NADH + H+ (R07136, EC 1.1.1.37). Catalysed by malate dehydrogenase: mdh.
  4-Maleylacetoacetate <=> 4-Fumarylacetoacetate (R03181, EC 5.2.1.2). Catalysed by maleylacetoacetate isomerase: STM474_2265.
  3-Oxopropanoate <=> Acetyl-CoA. 3-Oxopropanoate + CoA + NAD+ <=> Acetyl-CoA + CO2 + NADH + H+ (R00705, EC 1.2.1.18, 1.2.1.27). Catalysed by malonate-semialdehyde dehydrogenase (acetylating) / methylmalonate-semialdehyde dehydrogenase: mmsA (STM474_4619).
  3-Oxopropanoate <=> Acetyl-CoA. 3-Oxopropanoate + CoA + NADP+ <=> Acetyl-CoA + CO2 + NADPH + H+ (R00706, EC 1.2.1.18). Catalysed by malonate-semialdehyde dehydrogenase (acetylating) / methylmalonate-semialdehyde dehydrogenase: mmsA.
  O-Phospho-L-homoserine <=> L-Threonine. O-Phospho-L-homoserine + H2O <=> L-Threonine + Orthophosphate (R01466, EC 4.2.3.1). Catalysed by threonine synthase: thrC (STM474_0004).
  Reduced FMN <=> FMN. Reduced FMN + NAD+ <=> FMN + NADH + H+ (R05705, EC 1.5.1.36, 1.5.1.41). Catalysed by flavin reductase (NADH): hpaC (STM474_1090); NAD(P)H-flavin reductase: fre (STM474_4158).
  1-Dephospho-KDO2-lipid A <=> 1-PEtN-KDO2-lipid A. Phosphatidylethanolamine + 1-Dephospho-KDO2-lipid A <=> Diacylglycerol + 1-PEtN-KDO2-lipid A (R12202, EC 2.7.8.43). Catalysed by lipid A ethanolaminephosphotransferase: yjdB (STM474_4489).
  4'-Dephosphorylated 1-PEtN-KDO-lipid A <=> H. pylori KDO-lipid A. 4'-Dephosphorylated 1-PEtN-KDO-lipid A + H2O <=> H. pylori KDO-lipid A + (R)-3-(Tetradecanoyloxy)hexadecanoic acid (R12204, EC 3.1.1.-). Catalysed by lipid A 3-O-deacylase: STM474_1333.
  L-Serine <=> Pyruvate. L-Serine <=> Pyruvate + Ammonia (R00220, EC 4.3.1.17, 4.3.1.19). Catalysed by L-serine dehydratase: sdaA (STM474_1848), STM474_2285, sdaB (STM474_3116), tdcG (STM474_3394); threonine dehydratase: tdcB, ilvA.
  8-Amino-7-(carboxyamino)nonanoate <=> Dethiobiotin. 8-Amino-7-(carboxyamino)nonanoate + ATP <=> Dethiobiotin + ADP + Orthophosphate (R12934, EC 6.3.3.3). Catalysed by dethiobiotin synthetase: bioD.
  Decaprenol phosphate + UDP-N-acetyl-D-glucosamine <=> GlcNAc-pyrophosphoryldecaprenol. UDP-N-acetyl-D-glucosamine + Decaprenol phosphate <=> UMP + GlcNAc-pyrophosphoryldecaprenol (R12075, EC 2.7.8.35). Catalysed by UDP-GlcNAc:undecaprenyl-phosphate/decaprenyl-phosphate GlcNAc-1-phosphate transferase: rfe (STM474_4096).
  S-Adenosyl-L-methionine <=> S-Adenosyl-L-homocysteine. S-Adenosyl-L-methionine + DNA cytosine <=> S-Adenosyl-L-homocysteine + 5-Methylcytosine in DNA (R04858, EC 2.1.1.37). Catalysed by DNA (cytosine-5)-methyltransferase 1: dcm (STM474_2023).
  1D-myo-Inositol 3-phosphate <=> myo-Inositol. 1D-myo-Inositol 3-phosphate + H2O <=> myo-Inositol + Orthophosphate (R01187, EC 3.1.3.25). Catalysed by myo-inositol-1(or 4)-monophosphatase: suhB (STM474_2650).
  gamma-L-Glutamylputrescine <=> gamma-Glutamyl-gamma-aminobutyraldehyde. gamma-L-Glutamylputrescine + H2O + Oxygen <=> gamma-Glutamyl-gamma-aminobutyraldehyde + Ammonia + Hydrogen peroxide (R07415, EC 1.4.3.-). Catalysed by gamma-glutamylputrescine oxidase: STM474_3277.
  6-Phospho-D-gluconate <=> 2-Dehydro-3-deoxy-6-phospho-D-gluconate. 6-Phospho-D-gluconate <=> 2-Dehydro-3-deoxy-6-phospho-D-gluconate + H2O (R02036, EC 4.2.1.12). Catalysed by phosphogluconate dehydratase: edd (STM474_1917).
  (S)-Malate <=> Pyruvate + CO2. (S)-Malate + NADP+ <=> Pyruvate + CO2 + NADPH + H+ (R00216, EC 1.1.1.40). Catalysed by malate dehydrogenase (oxaloacetate-decarboxylating)(NADP+): maeB (STM474_2575).
  sn-Glycerol 3-phosphate <=> 1-Acyl-sn-glycerol 3-phosphate. sn-Glycerol 3-phosphate + Acyl-CoA <=> 1-Acyl-sn-glycerol 3-phosphate + CoA (R00851, EC 2.3.1.15). Catalysed by glycerol-3-phosphate O-acyltransferase: plsB (STM474_4429).
  1-Acyl-sn-glycerol 3-phosphate <=> Phosphatidate. Phosphatidate + CoA <=> 1-Acyl-sn-glycerol 3-phosphate + Acyl-CoA (R02241, EC 2.3.1.51). Catalysed by 1-acyl-sn-glycerol-3-phosphate acyltransferase: plsC (STM474_3326).
  (S)-1-Pyrroline-5-carboxylate <=> L-Proline. L-Proline + NAD+ <=> (S)-1-Pyrroline-5-carboxylate + NADH + H+ (R01248, EC 1.5.1.2). Catalysed by pyrroline-5-carboxylate reductase: proC.
  1,6-Anhydro-N-acetyl-beta-muramate <=> N-Acetylmuramic acid 6-phosphate. ATP + 1,6-Anhydro-N-acetyl-beta-muramate + H2O <=> ADP + N-Acetylmuramic acid 6-phosphate (R12755, EC 2.7.1.170). Catalysed by anhydro-N-acetylmuramic acid kinase: anmK (STM474_1453).
  Prephenate <=> L-Arogenate. Oxaloacetate + L-Arogenate <=> L-Aspartate + Prephenate (R01731, EC 2.6.1.57). Catalysed by aromatic-amino-acid transaminase: tyrB.
  Pectin <=> Pectate. Pectin + n H2O <=> n Methanol + Pectate (R02362, EC 3.1.1.11). Catalysed by pectinesterase: ybhC (STM474_0811).
  L-Ornithine <=> D-Ornithine (R00672, EC 5.1.1.10, 5.1.1.12). Catalysed by ornithine racemase: STM474_2456; amino-acid racemase: ygeA.
  L-Arogenate <=> L-Phenylalanine. L-Arogenate <=> L-Phenylalanine + H2O + CO2 (R00691, EC 4.2.1.51). Catalysed by chorismate mutase / prephenate dehydratase: pheA.
  N-Acetyl-D-glucosamine <=> N-Acetyl-D-glucosamine 6-phosphate. ATP + N-Acetyl-D-glucosamine <=> ADP + N-Acetyl-D-glucosamine 6-phosphate (R01201, EC 2.7.1.59). Catalysed by N-acetylglucosamine kinase: ycfX (STM474_1217).
  L-Ornithine <=> Putrescine. L-Ornithine <=> Putrescine + CO2 (R00670, EC 4.1.1.17). Catalysed by ornithine decarboxylase: speF (STM474_0722), speC (STM474_3262).
  Hexadecanoic acid <=> Palmitoyl-CoA. ATP + Hexadecanoic acid + CoA <=> AMP + Palmitoyl-CoA + Diphosphate (R01280, EC 6.2.1.3). Catalysed by long-chain-fatty-acid---CoA ligase: fadD (STM474_1840).
  Ubiquinone + NADH + H+ => Ubiquinol + NAD+. Ubiquinone + NADH + H+ + 4 H+ <=> Ubiquinol + NAD+ + 4 H+ (R11945, EC 7.1.1.2). Catalysed by NADH-quinone oxidoreductase subunit A: nuoA (STM474_2425); NADH-quinone oxidoreductase subunit B: nuoB (STM474_2424); NADH-quinone oxidoreductase subunit E: nuoE (STM474_2422); NADH-quinone oxidoreductase subunit F: nuoF (STM474_2421); NADH-quinone oxidoreductase subunit G: nuoG (STM474_2420); NADH-quinone oxidoreductase subunit H: nuoH (STM474_2419); NADH-quinone oxidoreductase subunit I: nuoI (STM474_2418); NADH-quinone oxidoreductase subunit J: nuoJ (STM474_2417); NADH-quinone oxidoreductase subunit K: nuoK (STM474_2416); NADH-quinone oxidoreductase subunit L: nuoL (STM474_2415); NADH-quinone oxidoreductase subunit M: nuoM (STM474_2414); NADH-quinone oxidoreductase subunit N: nuoN (STM474_2413); NADH-quinone oxidoreductase subunit C/D: nuoC (STM474_2423).
  D-Ribose 5-phosphate <=> 5-Phospho-alpha-D-ribose 1-diphosphate. ATP + D-Ribose 5-phosphate <=> AMP + 5-Phospho-alpha-D-ribose 1-diphosphate (R01049, EC 2.7.6.1). Catalysed by ribose-phosphate pyrophosphokinase: prsA (STM474_1799).
  2-Oxoadipate <=> Glutaryl-CoA. 2-Oxoadipate + CoA + NAD+ <=> Glutaryl-CoA + CO2 + NADH + H+ (R01933, EC 1.2.1.-). Catalysed by dihydrolipoyl dehydrogenase: lpdA; 2-oxoglutarate dehydrogenase E2 component (dihydrolipoamide succinyltransferase): sucB.
  Malonyl-[acyl-carrier protein] + Hexadecanoyl-[acp] <=> 3-Oxostearoyl-[acp]. Hexadecanoyl-[acp] + Malonyl-[acyl-carrier protein] <=> 3-Oxostearoyl-[acp] + Acyl-carrier protein + CO2 (R07762, EC 2.3.1.179, 2.3.1.41). Catalysed by 3-oxoacyl-[acyl-carrier-protein] synthase I: fabB; 3-oxoacyl-[acyl-carrier-protein] synthase II: fabf.
  3-Oxostearoyl-[acp] <=> (3R)-3-Hydroxyoctadecanoyl-[acyl-carrier protein]. 3-Oxostearoyl-[acp] + NADPH + H+ <=> (3R)-3-Hydroxyoctadecanoyl-[acyl-carrier protein] + NADP+ (R07763, EC 1.1.1.100). Catalysed by 3-oxoacyl-[acyl-carrier protein] reductase: fabg.
  (3R)-3-Hydroxyoctadecanoyl-[acyl-carrier protein] <=> (2E)-Octadecenoyl-[acp]. (3R)-3-Hydroxyoctadecanoyl-[acyl-carrier protein] <=> (2E)-Octadecenoyl-[acp] + H2O (R07764, EC 2.3.1.-, 4.2.1.-). Catalysed by 3-hydroxyacyl-[acyl-carrier-protein] dehydratase: fabZ.
  (2E)-Octadecenoyl-[acp] <=> Octadecanoyl-[acyl-carrier protein]. (2E)-Octadecenoyl-[acp] + NADH + H+ <=> Octadecanoyl-[acyl-carrier protein] + NAD+ (R07765, EC 1.3.1.9). Catalysed by enoyl-[acyl-carrier protein] reductase I: fabI.
  Octanoic acid <=> [Lipoyl-carrier protein E2]-N6-octanoyl-L-lysine. ATP + Octanoic acid + Lipoyl-carrier protein E2 <=> [Lipoyl-carrier protein E2]-N6-octanoyl-L-lysine + AMP + Diphosphate (R12429, EC 6.3.1.20). Catalysed by lipoate---protein ligase: lplA (STM474_4781).
  Retinol <=> Retinal. Retinol + NAD+ <=> Retinal + NADH + H+ (R02124, EC 1.1.1.1). Catalysed by alcohol dehydrogenase: STM474_4224; S-(hydroxymethyl)glutathione dehydrogenase / alcohol dehydrogenase: STM474_1639; alcohol dehydrogenase, propanol-preferring: adhP (STM474_1580).
  CoA <=> Acyl-carrier protein. CoA + Apo-[acyl-carrier protein] <=> Adenosine 3',5'-bisphosphate + Acyl-carrier protein (R01625, EC 2.7.8.7, 2.7.8.-). Catalysed by holo-[acyl-carrier protein] synthase: acpS (STM474_2682); enterobactin synthetase component D / holo-[acyl-carrier protein] synthase: entD (STM474_0604); 4'-phosphopantetheinyl transferase: acpT (STM474_3750).
  Acyl-carrier protein <=> Pantetheine 4'-phosphate. Acyl-carrier protein + H2O <=> Pantetheine 4'-phosphate + Apo-[acyl-carrier protein] (R01623, EC 3.1.4.14). Catalysed by acyl carrier protein phosphodiesterase: yajB (STM474_0422).
  Pantetheine 4'-phosphate <=> Dephospho-CoA. Dephospho-CoA + H2O <=> Pantetheine 4'-phosphate + AMP (R03036, EC 3.6.1.9). Catalysed by nucleoside triphosphate diphosphatase: mazG (STM474_3098).
  Acetoacetyl-CoA <=> Acetoacetate. Acetoacetyl-CoA + Acetate <=> Acetoacetate + Acetyl-CoA (R01359, EC 2.8.3.8). Catalysed by acetate CoA-transferase: ydiF (STM474_1362).
  (S)-3-Hydroxybutanoyl-CoA <=> (R)-3-Hydroxybutanoyl-CoA (R03276, EC 5.1.2.3). Catalysed by 3-hydroxyacyl-CoA dehydrogenase / enoyl-CoA hydratase / 3-hydroxybutyryl-CoA epimerase: fadJ; 3-hydroxyacyl-CoA dehydrogenase / enoyl-CoA hydratase / 3-hydroxybutyryl-CoA epimerase / enoyl-CoA isomerase: fadB.
  3-Oxopropanoate <=> beta-Alanine. beta-Alanine + 2-Oxoglutarate <=> 3-Oxopropanoate + L-Glutamate (R00908, EC 2.6.1.19). Catalysed by 4-aminobutyrate aminotransferase / (S)-3-amino-2-methylpropionate transaminase / 5-aminovalerate transaminase: gabT.
  Propanoyl-CoA <=> Propanoyl phosphate. Propanoyl-CoA + Orthophosphate <=> Propanoyl phosphate + CoA (R00921, EC 2.3.1.222, 2.3.1.8). Catalysed by phosphate acetyltransferase: pta; phosphate propanoyltransferase: pduL (STM474_2132).
  Propanoyl-CoA <=> 2-Methylacetoacetyl-CoA. Propanoyl-CoA + Acetyl-CoA <=> CoA + 2-Methylacetoacetyl-CoA (R00927, EC 2.3.1.16). Catalysed by acetyl-CoA acyltransferase: fadI, fadA.
  2,5-Dichloro-4-oxohex-2-enedioate <=> 2,5-Dichloro-carboxymethylenebut-2-en-4-olide. 2,5-Dichloro-carboxymethylenebut-2-en-4-olide + H2O <=> 2,5-Dichloro-4-oxohex-2-enedioate (R06835, EC 3.1.1.45). Catalysed by carboxymethylenebutenolidase: dlhH (STM474_4146).
  Fumarate <=> L-Aspartate. L-Aspartate <=> Fumarate + Ammonia (R00490, EC 4.3.1.1). Catalysed by aspartate ammonia-lyase: aspA (STM474_4523).
  L-Glutamate <=> L-Glutamine. L-Glutamine + H2O <=> L-Glutamate + Ammonia (R00256, EC 3.5.1.2, 6.3.5.5). Catalysed by glutaminase: yneH (STM474_1536); carbamoyl-phosphate synthase large subunit: carB; carbamoyl-phosphate synthase small subunit: carA.
  2-Oxoglutaramate <=> 2-Oxoglutarate. 2-Oxoglutaramate + H2O <=> 2-Oxoglutarate + Ammonia (R00269, EC 3.5.1.3). Catalysed by omega-amidase: yafv (STM474_0323).
  L-Glutamate <=> D-Glutamate (R00260, EC 5.1.1.3). Catalysed by glutamate racemase: murI (STM474_4314).
  2-Oxoglutarate <=> L-Glutamate. 2 L-Glutamate + NADP+ <=> L-Glutamine + 2-Oxoglutarate + NADPH + H+ (R00114, EC 1.4.1.13). Catalysed by glutamate synthase (NADPH) large chain: gltB; glutamate synthase (NADPH) small chain: gltD.
  L-Glutamate <=> (S)-1-Pyrroline-5-carboxylate. (S)-1-Pyrroline-5-carboxylate + NAD+ + 2 H2O <=> L-Glutamate + NADH + H+ (R00707, EC 1.2.1.88). Catalysed by RHH-type transcriptional regulator, proline utilization regulon repressor / proline dehydrogenase / delta 1-pyrroline-5-carboxylate dehydrogenase: puta.
  2-Oxoglutarate <=> L-Glutamate. L-Glutamate + NAD+ + H2O <=> 2-Oxoglutarate + Ammonia + NADH + H+ (R00243, EC 1.4.1.3). Catalysed by glutamate dehydrogenase (NAD(P)+): STM474_1815.
  Glyoxylate <=> 2-Hydroxy-3-oxopropanoate. 2 Glyoxylate <=> 2-Hydroxy-3-oxopropanoate + CO2 (R00013, EC 4.1.1.47). Catalysed by tartronate-semialdehyde synthase: gcl (STM474_0538).
  2-Hydroxy-3-oxopropanoate <=> 2-Dehydro-3-deoxy-D-glucarate. 2-Hydroxy-3-oxopropanoate + Pyruvate <=> 2-Dehydro-3-deoxy-D-glucarate (R03277, EC 4.1.2.20). Catalysed by 2-dehydro-3-deoxyglucarate aldolase: garL (STM474_3406).
  Glyoxylate <=> Glycolate. Glycolate + NADP+ <=> Glyoxylate + NADPH + H+ (R00465, EC 1.1.1.79). Catalysed by glyoxylate/hydroxypyruvate/2-ketogluconate reductase: yiaE; glyoxylate/hydroxypyruvate reductase: ycdW.
  (4R)-4-Hydroxy-2-oxoglutarate <=> L-erythro-4-Hydroxyglutamate. L-erythro-4-Hydroxyglutamate + 2-Oxoglutarate <=> (4R)-4-Hydroxy-2-oxoglutarate + L-Glutamate (R05052, EC 2.6.1.1). Catalysed by aspartate aminotransferase: aspC.
  L-erythro-4-Hydroxyglutamate <=> L-1-Pyrroline-3-hydroxy-5-carboxylate. L-1-Pyrroline-3-hydroxy-5-carboxylate + NAD+ + 2 H2O <=> L-erythro-4-Hydroxyglutamate + NADH + H+ (R04444, EC 1.2.1.88). Catalysed by RHH-type transcriptional regulator, proline utilization regulon repressor / proline dehydrogenase / delta 1-pyrroline-5-carboxylate dehydrogenase: puta.
  L-erythro-4-Hydroxyglutamate <=> L-1-Pyrroline-3-hydroxy-5-carboxylate. L-1-Pyrroline-3-hydroxy-5-carboxylate + NADP+ + 2 H2O <=> L-erythro-4-Hydroxyglutamate + NADPH + H+ (R04445, EC 1.2.1.88). Catalysed by RHH-type transcriptional regulator, proline utilization regulon repressor / proline dehydrogenase / delta 1-pyrroline-5-carboxylate dehydrogenase: puta.
  L-erythro-4-Hydroxyglutamate <=> L-4-Hydroxyglutamate semialdehyde. L-erythro-4-Hydroxyglutamate + NADH + H+ <=> L-4-Hydroxyglutamate semialdehyde + NAD+ + H2O (R05051, EC 1.2.1.88). Catalysed by RHH-type transcriptional regulator, proline utilization regulon repressor / proline dehydrogenase / delta 1-pyrroline-5-carboxylate dehydrogenase: puta.
  Pyridoxine <=> Pyridoxine phosphate. ATP + Pyridoxine <=> ADP + Pyridoxine phosphate (R01909, EC 2.7.1.35). Catalysed by pyridoxine kinase: pdxY (STM474_1457), pdxK (STM474_2538).
  Pyridoxine <=> Pyridoxine phosphate. Pyridoxine + Orthophosphate <=> Pyridoxine phosphate + H2O (R01911, EC 3.1.3.74). Catalysed by sugar-phosphatase / pyridoxal phosphatase: yigL (STM474_4140).
  Hydroxypyruvate <=> 2-Hydroxy-3-oxopropanoate (R01394, EC 5.3.1.22). Catalysed by hydroxypyruvate isomerase: gip (STM474_0539).
  Glycine <=> L-2-Amino-3-oxobutanoic acid. Acetyl-CoA + Glycine <=> CoA + L-2-Amino-3-oxobutanoic acid (R00371, EC 2.3.1.29). Catalysed by glycine C-acetyltransferase: kbl (STM474_3882).
  Glycine <=> L-Threonine. L-Threonine <=> Glycine + Acetaldehyde (R00751, EC 4.1.2.48). Catalysed by threonine aldolase: ltaA (STM474_0921).
  L-Threonine <=> L-2-Amino-3-oxobutanoic acid. L-Threonine + NAD+ <=> L-2-Amino-3-oxobutanoic acid + NADH + H+ (R01465, EC 1.1.1.103). Catalysed by threonine 3-dehydrogenase: tdh (STM474_3881).
  Ammonia <=> Hydroxylamine. Ammonia + NAD+ + H2O <=> Hydroxylamine + NADH + H+ (R00143, EC 1.7.99.1). Catalysed by hydroxylamine reductase: hcp (STM474_0924).
  Ammonia <=> Carbamoyl phosphate. ATP + Ammonia + HCO3- <=> ADP + Carbamoyl phosphate + H2O (R00150, EC 2.7.2.2). Catalysed by carbamate kinase: arcC (STM474_0553), STM474_4663.
  Carbamoyl phosphate + Oxamate <=> Oxalureate. Carbamoyl phosphate + Oxamate <=> Orthophosphate + Oxalureate (R02937, EC 2.1.3.5). Catalysed by oxamate carbamoyltransferase subunit AllF: fdrA (STM474_0550); oxamate carbamoyltransferase subunit AllG: ylbE (STM474_0551); oxamate carbamoyltransferase subunit AllH: ylbF (STM474_0552).
  L-Aspartate <=> D-Aspartate (R00491, EC 5.1.1.13). Catalysed by aspartate racemase: STM474_4712.
  Pyruvate <=> (S)-Lactate. (S)-Lactate + 2 Ferricytochrome c <=> Pyruvate + 2 Ferrocytochrome c + 2 H+ (R00196, EC 1.1.2.3). Catalysed by L-lactate dehydrogenase (cytochrome): lldD (STM474_3866).
  Acetate <=> Acetyl adenylate. ATP + Acetate <=> Diphosphate + Acetyl adenylate (R00316, EC 6.2.1.1). Catalysed by acetyl-CoA synthetase: acs.
  Acetyl adenylate <=> Acetyl-CoA. Acetyl adenylate + CoA <=> AMP + Acetyl-CoA (R00236, EC 6.2.1.1). Catalysed by acetyl-CoA synthetase: acs.
  Acetaldehyde <=> Acetate. Acetaldehyde + NADP+ + H2O <=> Acetate + NADPH + H+ (R00711, EC 1.2.1.-). Catalysed by aldehyde dehydrogenase: aldB (STM474_3852).
  Acetaldehyde <=> Phosphonoacetaldehyde. Phosphonoacetaldehyde + H2O <=> Acetaldehyde + Orthophosphate (R00747, EC 3.11.1.1). Catalysed by phosphonoacetaldehyde hydrolase: phnX (STM474_0452).
  Acetyl phosphate <=> Acetate. Acetyl phosphate + H2O <=> Acetate + Orthophosphate (R00317, EC 3.6.1.7). Catalysed by acylphosphatase: STM474_1075.
  Pyruvate <=> Acetyl-CoA. Acetyl-CoA + Formate <=> CoA + Pyruvate (R00212, EC 2.3.1.54). Catalysed by formate C-acetyltransferase: pflB (STM474_0959), tdcE (STM474_3395).
  Pyruvate <=> (R)-Lactate. (R)-Lactate + NAD+ <=> Pyruvate + NADH + H+ (R00704, EC 1.1.1.28). Catalysed by D-lactate dehydrogenase (quinone): dld (STM474_2256); D-lactate dehydrogenase: ldhA (STM474_1659).
  Pyruvate <=> L-Cysteine. L-Cysteine + H2O <=> Hydrogen sulfide + Pyruvate + Ammonia (R00782, EC 4.4.1.13, 4.4.1.28). Catalysed by cysteine-S-conjugate beta-lyase: metC; cysteine-S-conjugate beta-lyase: STM474_1569; L-cysteine desulfidase: STM474_0479.
  L-Cystine <=> Thiocysteine. L-Cystine + H2O <=> Pyruvate + Ammonia + Thiocysteine (R02408, EC 4.4.1.13). Catalysed by cysteine-S-conjugate beta-lyase: metC; cysteine-S-conjugate beta-lyase: STM474_1569.
  L-Cysteate <=> 3-Sulfopyruvate. L-Cysteate + 2-Oxoglutarate <=> 3-Sulfopyruvate + L-Glutamate (R02433, EC 2.6.1.1). Catalysed by aspartate aminotransferase: aspC.
  D-Alanine <=> D-Alanyl-D-alanine. ATP + 2 D-Alanine <=> ADP + Orthophosphate + D-Alanyl-D-alanine (R01150, EC 6.3.2.4). Catalysed by D-alanine-D-alanine ligase: ddl (STM474_0136), ddl (STM474_0395).
  Pyruvate <=> Mercaptopyruvate. Mercaptopyruvate + Thioredoxin <=> Hydrogen sulfide + Pyruvate + Thioredoxin disulfide (R03105, EC 2.8.1.2). Catalysed by thiosulfate/3-mercaptopyruvate sulfurtransferase: sseA (STM474_2635).
  L-Cysteine <=> D-Cysteine (R00903, EC 5.1.1.10). Catalysed by amino-acid racemase: ygeA.
  D-Cysteine <=> Pyruvate. D-Cysteine + H2O <=> Hydrogen sulfide + Ammonia + Pyruvate (R01874, EC 4.4.1.15). Catalysed by D-cysteine desulfhydrase: yedO (STM474_1984).
  Pyruvate <=> Acetate. Pyruvate + Ubiquinone + H2O <=> Acetate + Ubiquinol + CO2 (R03145, EC 1.2.5.1). Catalysed by pyruvate dehydrogenase (quinone): poxB (STM474_0922).
  3-Sulfinylpyruvate <=> 3-Sulfino-L-alanine. 3-Sulfino-L-alanine + 2-Oxoglutarate <=> 3-Sulfinylpyruvate + L-Glutamate (R02619, EC 2.6.1.1). Catalysed by aspartate aminotransferase: aspC.
  L-Cysteine + [Enzyme]-cysteine <=> [Enzyme]-S-sulfanylcysteine. [Enzyme]-cysteine + L-Cysteine <=> [Enzyme]-S-sulfanylcysteine + L-Alanine (R07460, EC 2.8.1.7). Catalysed by cysteine desulfurase: nifS (STM474_2647).
  Pyruvate <=> (R)-Lactate. (R)-Lactate + Quinone <=> Pyruvate + Hydroquinone (R11591, EC 1.1.5.12). Catalysed by D-lactate dehydrogenase (quinone): dld.
  Mercaptopyruvate <=> L-Cysteine. L-Cysteine + 2-Oxoglutarate <=> Mercaptopyruvate + Glutamate (R00896, EC 2.6.1.1). Catalysed by aspartate aminotransferase: aspC.
  Methylglyoxal <=> Hydroxyacetone. Methylglyoxal + NADPH + H+ <=> Hydroxyacetone + NADP+ (R02528, EC 1.1.1.-). Catalysed by NADP-dependent alcohol dehydrogenase: yqhD (STM474_3315).
  Phosphoenolpyruvate <=> Pyruvate. Nucleoside triphosphate + Pyruvate <=> NDP + Phosphoenolpyruvate (R02320, EC 2.7.1.40). Catalysed by pyruvate kinase: pykF, pykA.
  Oxaloacetate <=> L-Aspartate. L-Aspartate + H2O + Oxygen <=> Oxaloacetate + Ammonia + Hydrogen peroxide (R00357, EC 1.4.3.16). Catalysed by L-aspartate oxidase: nadB.
  Oxaloacetate <=> Pyruvate. Oxaloacetate + 2 Sodium cation <=> Pyruvate + CO2 + 2 Sodium cation (R12212, EC 7.2.4.2). Catalysed by oxaloacetate decarboxylase (Na+ extruding) subunit alpha: STM474_0058, STM474_0792, oadA (STM474_3512); oxaloacetate decarboxylase (Na+ extruding) subunit gamma: oag3 (STM474_0059), dcoC (STM474_0791), oadG (STM474_3513); carboxybiotin decarboxylase: STM474_0057, STM474_0793, oadB (STM474_3511).
  L-Threonine <=> L-Threonine O-3-phosphate. L-Threonine + ATP <=> L-Threonine O-3-phosphate + ADP (R06531, EC 2.7.1.177). Catalysed by L-threonine kinase: pduX (STM474_2143).
  L-Threonine O-3-phosphate <=> D-1-Aminopropan-2-ol O-phosphate. L-Threonine O-3-phosphate <=> D-1-Aminopropan-2-ol O-phosphate + CO2 (R06530, EC 4.1.1.81). Catalysed by threonine-phosphate decarboxylase: cobD (STM474_0665).
  2-Oxoglutarate <=> Succinyl-CoA. 2-Oxoglutarate + CoA + NAD+ <=> Succinyl-CoA + CO2 + NADH + H+ (R08549, EC 1.2.1.105). Catalysed by 2-oxoglutarate dehydrogenase E1 component: sucA; dihydrolipoyl dehydrogenase: lpdA; 2-oxoglutarate dehydrogenase E2 component (dihydrolipoamide succinyltransferase): sucB.
  D-Glutamate <=> D-Glutamine. D-Glutamine + H2O <=> D-Glutamate + Ammonia (R01579, EC 3.5.1.2). Catalysed by glutaminase: yneH.
  L-Glutamine <=> D-Glutamine (R00579, EC 5.1.1.10). Catalysed by amino-acid racemase: ygeA.
  (3S)-Citramalyl-CoA <=> Itaconyl-CoA. (3S)-Citramalyl-CoA <=> Itaconyl-CoA + H2O (R02491, EC 4.2.1.56). Catalysed by itaconyl-CoA hydratase: STM474_3268.
  Succinate semialdehyde <=> 2,4-Dihydroxyhept-2-enedioate. Succinate semialdehyde + Pyruvate <=> 2,4-Dihydroxyhept-2-enedioate (R01647, EC 4.1.2.52). Catalysed by 4-hydroxy-2-oxoheptanedioate aldolase: hpaI (STM474_1098).
